One subsystem of AGORA2 Staphylococcus aureus M1291, a genome-scale metabolic model of Staphylococcus aureus M1291, version 2.01: 4 reactions and 5 genes.

1. 8-amino-7-oxononanoate synthase, EC 2.3.1.47
   L-alanine + H+ + Pimeloyl-CoA <=> 8-Amino-7-oxononanoate + CO2 + CoA  (cytosol)

2. adenosylmethionine-8-amino-7-oxononanoate transaminase, EC 2.6.1.62
   8-Amino-7-oxononanoate + S-Adenosyl-L-methionine <=> S-Adenosyl-4-methylthio-2-oxobutanoate + 7,8-Diaminononanoate  (cytosol)
   Genes: 1158484.3.2308.peg

3. biotin-carboxyl-carrier-protein:carbon-dioxide ligase (ADP-forming)
   Holocarboxylase (biotin covalent bound to Lys residue of apoC) + ATP + Bicarbonate => ADP + Carboxybiotin-carboxyl-carrier protein + H+ + phosphate  (cytosol)
   Genes: U7M_RS11110 and unknown gene and U7M_RS11115 and U7M_RS10765

4. Biotin synthase, EC 2.8.1.6
   S-Adenosyl-L-methionine + Dethiobiotin + Sulfur => Biotin + 5-Deoxyadenosine + H+ + L-methionine  (cytosol)
   Genes: 1158484.3.2307.peg

Genes: 1158484.3.2308.peg, U7M_RS11110, U7M_RS11115, U7M_RS10765, 1158484.3.2307.peg

Subsystem: Biotin metabolism